Path2Models BMID000000141256: Fructose and mannose metabolism
Organism: Burkholderia sp. CCGE1001
22 reactions and 39 genes.
The model assigns no subsystems; reactions are grouped by the KEGG pathway of their KEGG reaction, so a group may be only a fragment of its pathway. Arrows are two-way because the pipeline did not curate directions.

reaction | equation | compartment | EC | gene rule | PMID
MNXR2184_i: D-fructose-1,6-bisphosphate D-glyceraldehyde-3-phosphate-lyase (glycerone-phosphate-forming) | D-fructofuranose 1,6-bisphosphate(4-) ⇌ D-glyceraldehyde 3-phosphate + glycerone phosphate | intracellular | 4.1.2.13 | BC1001_2923 or BC1001_3634 or BC1001_3957 or MetaCyc_GI28_3702_MONOMER or MetaCyc_GI28_4025_MONOMER or MetaCyc_GI28_2972_MONOMER | -
MNXR5115_i: D-glyceraldehyde-3-phosphate aldose-ketose-isomerase | glycerone phosphate ⇌ D-glyceraldehyde 3-phosphate | intracellular | 5.3.1.1 | BC1001_1082 or MetaCyc_GI28_1090_MONOMER | -
MNXR2185_i: D-Fructose 1-phosphate D-glyceraldehyde-3-phosphate-lyase | D-glyceraldehyde + glycerone phosphate ⇌ D-fructofuranose 1-phosphate(2-) | intracellular | 4.1.2.13 | BC1001_2923 or BC1001_3634 or BC1001_3957 or MetaCyc_GI28_3702_MONOMER or MetaCyc_GI28_4025_MONOMER or MetaCyc_GI28_2972_MONOMER | -
MNXR59461_i: Protein-N(pai)-phosphohistidine:sugar N(pai)-phosphotransferase | 2 H(+) + Protein histidine + D-fructofuranose 1-phosphate(2-) ⇌ beta-D-fructofuranose + Protein N(pi)-phospho-L-histidine | intracellular | 2.7.1.69 | BC1001_0285 or BC1001_4249 or BC1001_4251 | -
MNXR55906_i: D-Glucitol:NAD+ 2-oxidoreductase | H(+) + NADH(2-) + beta-D-fructofuranose ⇌ D-glucitol + NAD(+) | intracellular | 1.1.1.12, 1.1.1.14, 1.1.1.15, 1.1.1.9 | BC1001_2883 | -
MNXR56588_i: D-Mannitol:NAD+ 2-oxidoreductase | H(+) + NADH(2-) + beta-D-fructofuranose ⇌ D-mannitol + NAD(+) | intracellular | 1.1.1.11, 1.1.1.67 | BC1001_2888 | -
MNXR59427_i: D-Sorbitol:(acceptor) 1-oxidoreductase | D-glucitol + FAD ⇌ FADH2 + L-sorbopyranose | intracellular | 1.1.99.21 | BC1001_2896 | -
MNXR59201_i: alpha-D-Glucose aldose-ketose-isomerase | alpha-D-glucose ⇌ beta-D-fructofuranose | intracellular | 5.3.1.5 | BC1001_5065 | -
MNXR35952_i: ATP:D-fructose 6-phosphotransferase | H(+) + ADP + beta-D-fructofuranose 6-phosphate(2-) ⇌ beta-D-fructofuranose + ATP | intracellular | 2.7.1.1, 2.7.1.4 | BC1001_0147 | -
MNXR20480_i: ATP:D-fructose 1-phosphotransferase | H(+) + ADP + D-fructofuranose 1-phosphate(2-) ⇌ beta-D-fructofuranose + ATP | intracellular | 2.7.1.3 | BC1001_0285 or BC1001_4249 or BC1001_4251 | -
MNXR2301_i: ATP:D-fructose-1-phosphate 6-phosphotransferase | H(+) + D-fructofuranose 1,6-bisphosphate(4-) + ADP ⇌ ATP + D-fructofuranose 1-phosphate(2-) | intracellular | 2.7.1.56 | BC1001_4250 or MetaCyc_GI28_4318_MONOMER | -
MNXR39683_i: D-Fructose-1,6-bisphosphate 1-phosphohydrolase | H2O + D-fructofuranose 1,6-bisphosphate(4-) ⇌ beta-D-fructofuranose 6-phosphate(2-) + phosphate | intracellular | 3.1.3.11 | BC1001_2699 or BC1001_3960 or MetaCyc_GI28_4028_MONOMER or MetaCyc_GI28_2742_MONOMER | -
MNXR35641_i: D-mannose-6-phosphate aldose-ketose-isomerase | beta-D-fructofuranose 6-phosphate(2-) ⇌ D-mannopyranose 6-phosphate(2-) | intracellular | 5.3.1.8 | BC1001_0519 or BC1001_1660 or BC1001_4844 or BC1001_5448 or MetaCyc_GI28_5523_MONOMER or MetaCyc_GI28_524_MONOMER | -
MNXR4351_i: D-mannose 6-phosphate 1,6-phosphomutase | alpha-D-mannose 1-phosphate(2-) ⇌ D-mannopyranose 6-phosphate(2-) | intracellular | 5.4.2.8 | BC1001_0692 or MetaCyc_GI28_697_MONOMER | -
MNXR39694_i: ATP:D-fructose-6-phosphate 1-phosphotransferase | H(+) + D-fructofuranose 1,6-bisphosphate(4-) + ADP ⇌ ATP + beta-D-fructofuranose 6-phosphate(2-) | intracellular | 2.7.1.11 | BC1001_2699 or BC1001_3960 | -
MNXR39690_i: diphosphate:D-fructose-6-phosphate 1-phosphotransferase | H(+) + D-fructofuranose 1,6-bisphosphate(4-) + phosphate ⇌ diphosphate(3-) + beta-D-fructofuranose 6-phosphate(2-) | intracellular | 2.7.1.90 | BC1001_2699 or BC1001_3960 | -
MNXR3412_i: GTP:alpha-D-mannose-1-phosphate guanylyltransferase | H(+) + GTP + alpha-D-mannose 1-phosphate(2-) ⇌ diphosphate(3-) + GDP-alpha-D-mannose | intracellular | 2.7.7.13 | BC1001_0519 or BC1001_0657 or BC1001_1660 or BC1001_5448 or MetaCyc_GI28_662_MONOMER or MetaCyc_GI28_1675_MONOMER | -
MNXR2783_i: GDP-mannose 4,6-hydro-lyase (GDP-4-dehydro-6-deoxy-D-mannose-forming) | H2O + GDP-4-dehydro-6-deoxy-alpha-D-mannose(2-) ⇌ GDP-alpha-D-mannose | intracellular | 4.2.1.47 | BC1001_0523 or BC1001_1649 or MetaCyc_GI28_528_MONOMER or MetaCyc_GI28_1664_MONOMER | -
MNXR55693_i: GDP:D-mannose-1-phosphate guanylyltransferase | H(+) + GDP-alpha-D-mannose + phosphate ⇌ H(+) + GDP(2-) + alpha-D-mannose 1-phosphate(2-) | intracellular | 2.7.7.22 | BC1001_0519 or BC1001_0657 or BC1001_1660 or BC1001_5448 | -
MNXR2597_i: GDP-L-fucose:NADP+ 4-oxidoreductase (3,5-epimerizing) | H(+) + GDP-4-dehydro-6-deoxy-alpha-D-mannose(2-) + NADPH ⇌ GDP-beta-L-fucose(2-) + NADP(+) | intracellular | 1.1.1.271 | BC1001_0524 | -
MNXR8551_i: L-Rhamnonate hydro-lyase | H2O + 2-dehydro-3-deoxy-L-rhamnonate ⇌ L-rhamnonate | intracellular | 4.2.1.90 | BC1001_3864 | -
MNXR15054_i: R02438 | L-rhamnofuranose ⇌ L-rhamnopyranose | intracellular | - | - | -